One subsystem of MAG4 (Sahak212/metabolic_models), a genome-scale metabolic model of an organism or community that the file does not name: 4 reactions and 2 genes.

1. UDP-N-acetyl-D-glucosamine 2-epimerase, EC 5.1.3.14
   H2O + UDP-N-acetylglucosamine → UDP + N-Acetyl-D-mannosamine  (cytosol)
   Genes: contig_4_1458538_1457402

2. UDP-N-acetyl-D-glucosamine 2-epimerase, EC 5.1.3.14
   UDP-N-acetylglucosamine ⇌ UDP-N-acetyl-D-mannosamine  (cytosol)
   Genes: contig_4_1458538_1457402

3. N-acetyl-D-mannosamine N-acetylmannosaminohydrolase, EC 5.1.3.14
   H2O + UDP-N-acetyl-D-mannosamine → UDP + N-Acetyl-D-mannosamine  (cytosol)
   Genes: contig_4_1458538_1457402

4. UDP-N-acetyl-D-glucosamine:undecaprenyl-phosphate N-acetyl-D-glucosamine phosphotransferase, EC 2.7.8.33
   UDP-N-acetylglucosamine + Undecaprenylphosphate ⇌ UMP + Undecaprenyl diphospho N-acetyl-glucosamine  (cytosol)
   Genes: contig_4_1414457_1413531

Subsystem: Salmonella enterica serotype O:54 O antigen biosynthesis